Organism: Homo sapiens
Category: Metabolite Pathway / Metabolic

## Description
A triglyceride (TG, triacylglycerol, TAG, or triacylglyceride) is an ester derived from glycerol and three fatty acids. Triglycerides are the main constituents of body fat in humans and other animals, as well as vegetable fat. They are also present in the blood to enable the bidirectional transference of adipose fat and blood glucose from the liver, and are a major component of human skin oils. (Wikipedia) De novo biosynthesis of triglycerides is also known as the phosphatidic acid pathway, and it is mainly associated with the liver and adipose tissue. All membrane-localized enzymes are coloured dark green in the image. First, dihydroxyacetone phosphate (or glycerone phosphate) from glycolysis is used by the cytosolic enzyme glycerol-3-phosphate dehydrogenase [NAD(+)] to synthesize sn-glycerol 3-phosphate. Second, the mitochondrial outer membrane enzyme glycerol-3-phosphate acyltransferase esterifies an acyl-group to the sn-1 position of sn-glycerol 3-phosphate to form 1-acyl-sn-glycerol 3-phosphate (lysophosphatidic acid or LPA). The next three steps are localized to the endoplasmic reticulum membrane. The enzyme 1-acyl-sn-glycerol-3-phosphate acyltransferase converts LPA into phosphatidic acid (1,2-diacyl-sn-glycerol 3-phosphate) by esterifying an acyl-group to the sn-2 position of the glycerol backbone. Next, magnesium-dependent phosphatidate phosphatase catalyzes the conversion of phosphatidic acid into diacylglycerol. Last, the enzyme diacylglycerol O-acyltransferase synthesizes triacylglycerol from diacylglycerol and a fatty acyl-CoA.

## Proteins
Glycerol-3-phosphate acyltransferase 1, mitochondrial (GPAM, Q9HCL2); Glycerol-3-phosphate dehydrogenase [NAD(+)], cytoplasmic (GPD1, P21695); 1-acyl-sn-glycerol-3-phosphate acyltransferase alpha (AGPAT1, Q99943); Diacylglycerol O-acyltransferase 1 (DGAT1, O75907); Phosphatidate phosphatase LPIN1 (LPIN1, Q14693)

## Metabolites
Clupanodonoyl-CoA; Coenzyme A; DG(16:0/22:5(7Z,10Z,13Z,16Z,19Z)/0:0); Dihydroxyacetone phosphate; Glycerol 3-phosphate; Hydrogen Ion; LPA(16:0/0:0); NAD; NADH; PA(16:0/22:5(7Z,10Z,13Z,16Z,19Z)); Palmityl-CoA; Phosphate; Stearoyl-CoA; TG(16:0/22:5(7Z,10Z,13Z,16Z,19Z)/18:0); Water

## Steps
1. NADH + Dihydroxyacetone phosphate + Hydrogen Ion => NAD + Glycerol 3-phosphate; enzyme: Glycerol-3-phosphate dehydrogenase [NAD(+)], cytoplasmic (GPD1)
2. Palmityl-CoA + Glycerol 3-phosphate => Coenzyme A + LPA(16:0/0:0); enzyme: Glycerol-3-phosphate acyltransferase 1, mitochondrial (GPAM)
3. Clupanodonoyl-CoA + LPA(16:0/0:0) => Coenzyme A + PA(16:0/22:5(7Z,10Z,13Z,16Z,19Z)); enzyme: 1-acyl-sn-glycerol-3-phosphate acyltransferase alpha (AGPAT1)
4. PA(16:0/22:5(7Z,10Z,13Z,16Z,19Z)) + Water => DG(16:0/22:5(7Z,10Z,13Z,16Z,19Z)/0:0) + Phosphate; enzyme: Phosphatidate phosphatase LPIN1 (LPIN1)
5. Stearoyl-CoA + DG(16:0/22:5(7Z,10Z,13Z,16Z,19Z)/0:0) => Coenzyme A + TG(16:0/22:5(7Z,10Z,13Z,16Z,19Z)/18:0); enzyme: Diacylglycerol O-acyltransferase 1 (DGAT1)

## Linked pathways
Glycolysis via Dihydroxyacetone phosphate

## References
PMID 18238778, PMID 21873652, PMID 16214399, PMID 8944226, PMID 24549054, PMID 7772607, PMID 14702039, PMID 17974005

Pathway: De Novo Triacylglycerol Biosynthesis TG(16:0/22:5(7Z,10Z,13Z,16Z,19Z)/18:0) (SMP0018196, PW019071)